Francisella tularensis subsp. tularensis Schu 4 SEED model (ModelSEED/ProjectNotebooks): De Novo Purine Biosynthesis
Organism: Francisella tularensis subsp. tularensis SCHU S4
12 reactions and 11 genes.

- H2O + IMP <=> FAICAR in the cytosol. IMP 1,2-hydrolase (decyclizing) (EC 3.5.4.10), encoded by peg.649.
- 10-Formyltetrahydrofolate + AICAR <=> Tetrahydrofolate + FAICAR in the cytosol. 10-Formyltetrahydrofolate:5'-phosphoribosyl-5-amino-4- (EC 2.1.2.3), encoded by peg.649.
- 10-Formyltetrahydrofolate + GAR <=> H+ + Tetrahydrofolate + N-Formyl-GAR in the cytosol. 10-Formyltetrahydrofolate:5'-phosphoribosylglycinamide (EC 2.1.2.2), encoded by peg.285.
- H2O + ATP + L-Glutamine + N-Formyl-GAR => ADP + Phosphate + L-Glutamate + H+ + 5'-Phosphoribosylformylglycinamidine in the cytosol. 5'-Phosphoribosylformylglycinamide:L-glutamine amido-ligase (EC 6.3.5.3), encoded by peg.1539.
- ATP + 5'-Phosphoribosylformylglycinamidine <=> ADP + Phosphate + H+ + AIR in the cytosol. 2-(Formamido)-N1-(5-phosphoribosyl)acetamidine cyclo-ligase (EC 6.3.3.1), encoded by peg.283.
- ATP + L-Aspartate + 5'-Phosphoribosyl-4-carboxy-5-aminoimidazole => ADP + Phosphate + 2 H+ + SAICAR in the cytosol. 1-(5-Phosphoribosyl)-5-amino-4-carboxyimidazole:L-aspartate ligase (EC 6.3.2.6), encoded by peg.284.
- SAICAR <=> Fumarate + AICAR in the cytosol. 1-(5'-Phosphoribosyl)-5-amino-4-(N-succinocarboxamide)-imidazole (EC 4.3.2.2), encoded by peg.417.
- ATP + ribose-5-phosphate <=> AMP + PRPP in the cytosol. ATP:D-ribose-5-phosphate pyrophosphotransferase (EC 2.7.6.1), encoded by peg.234.
- H2O + L-Glutamine + PRPP => PPi + L-Glutamate + 5-Phosphoribosylamine in the cytosol. 5-Phosphoribosylamine:pyrophosphate phosphoribosyltransferase (EC 2.4.2.14), encoded by peg.1540.
- ATP + Glycine + 5-Phosphoribosylamine => ADP + Phosphate + H+ + GAR in the cytosol. 5-Phospho-D-ribosylamine:glycine ligase (ADP-forming) (EC 6.3.4.13), encoded by peg.284.
- ATP + Formate + GAR => ADP + Phosphate + H+ + N-Formyl-GAR in the cytosol. glycinamide ribonucleotide transformylase (EC 2.1.2.-), encoded by peg.1575.
- H+ + 5'-Phosphoribosyl-4-carboxy-5-aminoimidazole => CO2 + AIR in the cytosol. 1-(5-Phospho-D-ribosyl)-5-amino-4-imidazolecarboxylate carboxy-lyase (EC 4.1.1.21), encoded by peg.286 and peg.287.

Genes: peg.1539, peg.285, peg.283, peg.649, peg.284, peg.1540, peg.417, peg.234, peg.1575, peg.286, peg.287